Path2Models BMID000000141601: Flavonoid biosynthesis
Organism: Fluviicola taffensis (strain DSM 16823 / RW262 / RW262)
1 reaction and 1 gene.
The model assigns no subsystems; reactions are grouped by the KEGG pathway of their KEGG reaction, so a group may be only a fragment of its pathway. Arrows are two-way because the pipeline did not curate directions.

1. S-Adenosyl-L-methionine:caffeoyl-CoA 3-O-methyltransferase (MNXR7659_i), EC 2.1.1.104
   H(+) + S-adenosyl-L-homocysteine + feruloyl-CoA ⇌ S-adenosyl-L-methionine + caffeoyl-CoA  (intracellular)
   Genes: MetaCyc_GHMH_3156_MONOMER